Reactions with no subsystem in an organism or community that the file does not name (part 199 of 453)
Subsystem of ATLASmodel_new (apachecolab/GEM-Generation-Pipeline), a genome-scale metabolic model of an organism or community that the file does not name. It holds 133845 reactions.

51413. R66186
   UDP-N-acetyl-alpha-D-glucosamine|UDP-N-acetyl-D-glucosamine|UDP-N-acetylglucosamine| + Dolichyl beta-D-glucosyl phosphate <=> Dolichol + UDP-N-acetyl-6-(alpha-D-galactose-1-phospho)-alpha-D-glucosamine

51414. R62471
   ATP + Dolichyl phosphate <=> Dolichol + Adenosine tetraphosphate

51415. R61472
   dAMP + Adenosine 5'-pentaphosphate <=> dADP + Adenosine tetraphosphate

51416. R61262
   dATP + Decaprenol phosphate <=> dADP + di-trans,poly-cis-Decaprenyl diphosphate

51417. R61264
   dATP + Deoxy-5-methylcytidylate <=> dADP + 5-Methyldeoxycytidine diphosphate

51418. R61266
   dATP + 5-Hydroxymethyldeoxycytidylate <=> dADP + 2'-Deoxy-5-hydroxymethylcytidine-5'-diphosphate

51419. R61267
   dATP + 7-Methylguanosine 5'-phosphate <=> dADP + N7-Methylguanosine 5'-diphosphate

51420. R61028
   UTP + 7-Methylguanosine 5'-phosphate <=> UDP + N7-Methylguanosine 5'-diphosphate

51421. R61369
   Nucleoside triphosphate + 7-Methylguanosine 5'-phosphate <=> NDP + N7-Methylguanosine 5'-diphosphate

51422. R61440
   dGTP + 7-Methylguanosine 5'-phosphate <=> dGDP + N7-Methylguanosine 5'-diphosphate

51423. R61645
   dCTP + 7-Methylguanosine 5'-phosphate <=> dCDP + N7-Methylguanosine 5'-diphosphate

51424. R61671
   dTTP + 7-Methylguanosine 5'-phosphate <=> dTDP + N7-Methylguanosine 5'-diphosphate

51425. R61708
   dUTP + 7-Methylguanosine 5'-phosphate <=> dUDP + N7-Methylguanosine 5'-diphosphate

51426. R61691
   dUTP + 4-Amino-2-methyl-5-phosphomethylpyrimidine <=> dUDP + 2-Methyl-4-amino-5-hydroxymethylpyrimidine diphosphate

51427. R61692
   dUTP + Deoxyribonucleotide <=> dUDP + Deoxynucleoside diphosphate

51428. R61693
   dUTP + Polyprenyl phosphate <=> Geranyl diphosphate + dUDP

51429. R61694
   dUTP + Thiamin monophosphate <=> Thiamin diphosphate + dUDP

51430. R61695
   dUDP + Ribose triphosphate <=> dUTP + D-Ribose 5-diphosphate

51431. R61697
   dUTP + D-Ribose 1,5-bisphosphate <=> 5-Phospho-alpha-D-ribose 1-diphosphate + dUDP

51432. R45917
   5-Phospho-alpha-D-ribose 1-diphosphate + Dimethylbenzimidazole <=> Diphosphate + N1-(5-Phospho-alpha-D-ribosyl)-5,6-dimethylbenzimidazole

51433. R60256
   ATP + alpha-Ribazole <=> ADP + N1-(5-Phospho-alpha-D-ribosyl)-5,6-dimethylbenzimidazole

51434. R62661
   ATP + N1-(5-Phospho-alpha-D-ribosyl)-5,6-dimethylbenzimidazole <=> Adenosine tetraphosphate + alpha-Ribazole

51435. R61486
   dAMP + Adenosine tetraphosphate <=> ATP + dADP

51436. R61271
   dATP + 1-Diphosinositol pentakisphosphate <=> dADP + 1D-myo-Inositol 1,5-bis(diphosphate) 2,3,4,6-tetrakisphosphate

51437. R61032
   UTP + 1-Diphosinositol pentakisphosphate <=> UDP + 1D-myo-Inositol 1,5-bis(diphosphate) 2,3,4,6-tetrakisphosphate

51438. R61373
   Nucleoside triphosphate + 1-Diphosinositol pentakisphosphate <=> NDP + 1D-myo-Inositol 1,5-bis(diphosphate) 2,3,4,6-tetrakisphosphate

51439. R61444
   dGTP + 1-Diphosinositol pentakisphosphate <=> dGDP + 1D-myo-Inositol 1,5-bis(diphosphate) 2,3,4,6-tetrakisphosphate

51440. R61649
   dCTP + 1-Diphosinositol pentakisphosphate <=> dCDP + 1D-myo-Inositol 1,5-bis(diphosphate) 2,3,4,6-tetrakisphosphate

51441. R61675
   dTTP + 1-Diphosinositol pentakisphosphate <=> dTDP + 1D-myo-Inositol 1,5-bis(diphosphate) 2,3,4,6-tetrakisphosphate

51442. R61712
   dUTP + 1-Diphosinositol pentakisphosphate <=> dUDP + 1D-myo-Inositol 1,5-bis(diphosphate) 2,3,4,6-tetrakisphosphate

51443. R61698
   dUTP + Orthophosphoric monoester <=> dUDP + Monoterpenyl diphosphate

51444. R61699
   dUTP + Phytic acid <=> dUDP + 1-Diphosinositol pentakisphosphate

51445. R61702
   dUTP + (5')ppPur-mRNA <=> dUDP + 5'-Triphospho-[mRNA]

51446. R61703
   dUTP + Decaprenol phosphate <=> dUDP + di-trans,poly-cis-Decaprenyl diphosphate

51447. R61704
   dUTP + Adenosine tetraphosphate <=> dUDP + Adenosine 5'-pentaphosphate

51448. R61705
   dUTP + Deoxy-5-methylcytidylate <=> dUDP + 5-Methyldeoxycytidine diphosphate

51449. R61706
   dUTP + Deoxynucleoside diphosphate <=> Deoxynucleoside triphosphate + dUDP

51450. R61707
   dUTP + 5-Hydroxymethyldeoxycytidylate <=> dUDP + 2'-Deoxy-5-hydroxymethylcytidine-5'-diphosphate

51451. R61713
   dUTP + 2'-Deoxy-5-hydroxymethylcytidine-5'-diphosphate <=> dUDP + 2'-Deoxy-5-hydroxymethylcytidine-5'-triphosphate

51452. R62525
   ATP + dUDP <=> Deoxyuridine + Adenosine 5'-pentaphosphate

51453. R61471
   dAMP + Adenosine 5'-pentaphosphate <=> ATP + dATP

51454. R61272
   dATP + 2'-Deoxy-5-hydroxymethylcytidine-5'-diphosphate <=> dADP + 2'-Deoxy-5-hydroxymethylcytidine-5'-triphosphate

51455. R61344
   Nucleoside triphosphate + dAMP <=> dADP + NDP

51456. R61416
   dGTP + dAMP <=> dADP + dGDP

51457. R61474
   dAMP + Ribose triphosphate <=> dADP + D-Ribose 5-diphosphate

51458. R61476
   dAMP + Deoxynucleoside triphosphate <=> dADP + Deoxynucleoside diphosphate

51459. R61479
   dAMP + dCTP <=> dADP + dCDP

51460. R61480
   dAMP + dTTP <=> dADP + dTDP

51461. R61482
   dAMP + Thiamin triphosphate <=> Thiamin diphosphate + dADP

51462. R61483
   dAMP + Farnesyl triphosphate <=> dADP + trans,trans-Farnesyl diphosphate

51463. R61485
   dAMP + Inosine 5'-tetraphosphate <=> ITP + dADP

51464. R61488
   dAMP + 2'-Deoxy-5-hydroxymethylcytidine-5'-triphosphate <=> dADP + 2'-Deoxy-5-hydroxymethylcytidine-5'-diphosphate

51465. R62390
   ATP + Deoxyadenosine <=> AMP + dADP

51466. R62546
   ATP + dADP <=> Deoxyadenosine + Adenosine 5'-pentaphosphate

51467. R61493
   dGMP + Adenosine 5'-pentaphosphate <=> ATP + dGTP

51468. R61407
   dGTP + Phytyl phosphate <=> dGDP + Phytyl diphosphate

51469. R61408
   dGTP + dCDP <=> dGDP + dCTP

51470. R61410
   dGTP + 2-Deoxy-D-ribose 1-phosphate <=> dGDP + D-Ribose 1-diphosphate

51471. R61415
   dGTP + all-trans-Undecaprenyl phosphate <=> dGDP + di-trans,poly-cis-Undecaprenyl diphosphate

51472. R61417
   dGTP + dGMP <=> 2 dGDP

51473. R61418
   dGTP + dTDP <=> dGDP + dTTP

51474. R61419
   dGTP + dTMP <=> dGDP + dTDP

51475. R61423
   dGTP + 4-Amino-2-methyl-5-phosphomethylpyrimidine <=> dGDP + 2-Methyl-4-amino-5-hydroxymethylpyrimidine diphosphate

51476. R61424
   dGTP + Deoxyribonucleotide <=> dGDP + Deoxynucleoside diphosphate

51477. R61283
   GMP + Deoxynucleoside triphosphate <=> GDP + Deoxynucleoside diphosphate

51478. R61353
   Nucleoside triphosphate + Deoxyribonucleotide <=> NDP + Deoxynucleoside diphosphate

51479. R61367
   Nucleoside triphosphate + Deoxynucleoside diphosphate <=> NDP + Deoxynucleoside triphosphate

51480. R61315
   5'-Phosphomononucleotide + Thiamin triphosphate <=> Thiamin diphosphate + NDP

51481. R61318
   5'-Phosphomononucleotide + Inosine 5'-tetraphosphate <=> ITP + NDP

51482. R61321
   5'-Phosphomononucleotide + 2'-Deoxy-5-hydroxymethylcytidine-5'-triphosphate <=> NDP + 2'-Deoxy-5-hydroxymethylcytidine-5'-diphosphate

51483. R61333
   Nucleoside triphosphate + Isopentenyl phosphate <=> Isopentenyl diphosphate + NDP

51484. R60814
   GTP + Isopentenyl phosphate <=> GDP + Isopentenyl diphosphate

51485. R60999
   UTP + Isopentenyl phosphate <=> UDP + Isopentenyl diphosphate

51486. R61620
   dCTP + Isopentenyl phosphate <=> Isopentenyl diphosphate + dCDP

51487. R61655
   dTTP + Isopentenyl phosphate <=> Isopentenyl diphosphate + dTDP

51488. R61784
   Deoxynucleoside triphosphate + Isopentenyl phosphate <=> Isopentenyl diphosphate + Deoxynucleoside diphosphate

51489. R61994
   dITP + Isopentenyl phosphate <=> Isopentenyl diphosphate + dIDP

51490. R61767
   2-Deoxy-D-ribose 1-phosphate + dITP <=> dIDP + D-Ribose 1-diphosphate

51491. R61787
   Deoxynucleoside triphosphate + dIDP <=> dITP + Deoxynucleoside diphosphate

51492. R61851
   Polyprenyl phosphate + dITP <=> Geranyl diphosphate + dIDP

51493. R61807
   Deoxynucleoside triphosphate + 2'-Deoxyinosine 5'-phosphate <=> dIDP + Deoxynucleoside diphosphate

51494. R61867
   Thiamin monophosphate + dITP <=> Thiamin diphosphate + dIDP

51495. R61882
   D-Ribose 5-diphosphate + dITP <=> dIDP + Ribose triphosphate

51496. R61912
   D-Ribose 1,5-bisphosphate + dITP <=> 5-Phospho-alpha-D-ribose 1-diphosphate + dIDP

51497. R45923
   5-Phospho-alpha-D-ribose 1-diphosphate + Adenine <=> Diphosphate + 7-alpha-D-Ribosyladenine 5'-phosphate

51498. R45925
   5-Phospho-alpha-D-ribose 1-diphosphate + Purine <=> Diphosphate + Purine mononucleotide

51499. R60188
   ATP + Nebularine <=> ADP + Purine mononucleotide

51500. R62665
   ATP + Purine mononucleotide <=> Nebularine + Adenosine tetraphosphate

51501. R45941
   ADP-D-ribose + Purine <=> ADP + Nebularine

51502. R45943
   Purine + UDP-L-arabinofuranose <=> UDP + Nebularine

51503. R62896
   NADPH + Nebularine <=> NADH|DPNH|Reducednicotinamide adenine dinucleotide| + Purine mononucleotide

51504. R63144
   NADP+|NADP|Nicotinamideadenine dinucleotide phosphate|beta-Nicotinamideadenine dinucleotide phosphate|TPN|Triphosphopyridinenucleotide| + Nebularine <=> NAD+|NAD|Nicotinamideadenine dinucleotide|DPN|Diphosphopyridinenucleotide|Nadide| + Purine mononucleotide

51505. R62700
   NAD+|NAD|Nicotinamideadenine dinucleotide|DPN|Diphosphopyridinenucleotide|Nadide| + Diphosphate <=> Nicotinamide-beta-riboside + Adenosine tetraphosphate

51506. R62701
   NAD+|NAD|Nicotinamideadenine dinucleotide|DPN|Diphosphopyridinenucleotide|Nadide| + AMP <=> Nicotinamide-beta-riboside + P1,P3-Bis(5'-adenosyl) triphosphate

51507. R62702
   NAD+|NAD|Nicotinamideadenine dinucleotide|DPN|Diphosphopyridinenucleotide|Nadide| + Riboflavin <=> FAD + Nicotinamide-beta-riboside

51508. R62703
   NAD+|NAD|Nicotinamideadenine dinucleotide|DPN|Diphosphopyridinenucleotide|Nadide| + D-Glycerate <=> 3-(ADP)-glycerate + Nicotinamide-beta-riboside

51509. R60624
   ADP + 3-(ADP)-glycerate <=> 3-Phospho-D-glycerate + P1,P3-Bis(5'-adenosyl) triphosphate

51510. R46305
   3-Phospho-D-glycerate + Polyprenylphosphate-glucose <=> Polyprenyl phosphate + 2-(alpha-D-Mannosyl)-3-phosphoglycerate

51511. R46891
   Polyprenylphosphate-glucose + 2-(alpha-D-Mannosyl)-3-phosphoglycerate <=> Polyprenyl phosphate + 2-O-[2-O-(alpha-D-Mannopyranosyl)-alpha-D-glucopyranosyl]-3-phospho-D-glycerate

51512. R46996
   beta-D-Mannosylphosphodecaprenol + 2-(alpha-D-Mannosyl)-3-phosphoglycerate <=> Decaprenol phosphate + 2-O-[2-O-(alpha-D-Mannopyranosyl)-alpha-D-glucopyranosyl]-3-phospho-D-glycerate

51513. R47108
   beta-D-Glucosyl-1-phosphoundecaprenol + 2-(alpha-D-Mannosyl)-3-phosphoglycerate <=> all-trans-Undecaprenyl phosphate + 2-O-[2-O-(alpha-D-Mannopyranosyl)-alpha-D-glucopyranosyl]-3-phospho-D-glycerate

51514. R47193
   6-(D-Glucose-1-phospho)-D-mannosylglycoprotein + 2-(alpha-D-Mannosyl)-3-phosphoglycerate <=> 6-Phospho-beta-D-galactoside + 2-O-[2-O-(alpha-D-Mannopyranosyl)-alpha-D-glucopyranosyl]-3-phospho-D-glycerate

51515. R65216
   D-Glucose + 2-O-[2-O-(alpha-D-Mannopyranosyl)-alpha-D-glucopyranosyl]-3-phospho-D-glycerate <=> Isomaltose + 2-(alpha-D-Mannosyl)-3-phosphoglycerate

51516. R65153
   D-Glucose + 6-(alpha-D-Mannosyl)-beta-D-mannosyl-R <=> Isomaltose + beta-D-Galactoside

51517. R65159
   D-Glucose + k-Strophanthin-beta <=> Isomaltose + Cymarin

51518. R65162
   D-Glucose + Pelargonidin 3-O-sophoroside <=> Isomaltose + Pelargonidin 3-O-glucoside

51519. R65163
   D-Glucose + Cyanidin 3-O-sophoroside <=> Isomaltose + Chrysanthemin

51520. R65164
   D-Glucose + Delphinidin 3-O-sophoroside <=> Isomaltose + Delphinidin 3-O-glucoside

51521. R65166
   D-Glucose + Dihydrozeatin-O-glucoside <=> Isomaltose + Dihydrozeatin

51522. R69873
   Sucrose + Dihydrozeatin-O-glucoside <=> Dihydrozeatin + 6F-alpha-D-Galactosylsucrose

51523. R69874
   Sucrose + Dihydrozeatin-O-glucoside <=> Raffinose + Dihydrozeatin

51524. R70986
   sn-Glycerol 3-phosphate + Dihydrozeatin-O-glucoside <=> Dihydrozeatin + alpha-D-Galactosyl-(1,1')-sn-glycerol 3-phosphate

51525. R71209
   D-Fructose + Dihydrozeatin-O-glucoside <=> Palatinose + Dihydrozeatin

51526. R71076
   sn-Glycerol 3-phosphate + Palatinose <=> D-Fructose + alpha-D-Galactosyl-(1,1')-sn-glycerol 3-phosphate

51527. R42413
   UDP-glucose + sn-Glycerol 3-phosphate <=> UDP + alpha-D-Galactosyl-(1,1')-sn-glycerol 3-phosphate

51528. R42946
   ADP + alpha-D-Galactosyl-(1,1')-sn-glycerol 3-phosphate <=> sn-Glycerol 3-phosphate + ADP-glucose

51529. R42945
   ADP-glucose + Indole-3-acetyl-myo-inositol <=> ADP + 5-O-(Indol-3-ylacetyl-myo-inositol) D-galactoside

51530. R43568
   GDP-mannose + Indole-3-acetyl-myo-inositol <=> GDP + 5-O-(Indol-3-ylacetyl-myo-inositol) D-galactoside

51531. R46852
   Polyprenylphosphate-glucose + Indole-3-acetyl-myo-inositol <=> Polyprenyl phosphate + 5-O-(Indol-3-ylacetyl-myo-inositol) D-galactoside

51532. R46902
   Indole-3-acetyl-myo-inositol + beta-D-Glucosyl-1-phosphoundecaprenol <=> all-trans-Undecaprenyl phosphate + 5-O-(Indol-3-ylacetyl-myo-inositol) D-galactoside

51533. R46666
   Nigerose + beta-D-Glucosyl-1-phosphoundecaprenol <=> all-trans-Undecaprenyl phosphate + Laminarin

51534. R46678
   Gibberellin A3 + beta-D-Glucosyl-1-phosphoundecaprenol <=> all-trans-Undecaprenyl phosphate + Gibberellin 2-O-beta-D-glucoside

51535. R46676
   Gibberellin A3 + Polyprenylphosphate-glucose <=> Polyprenyl phosphate + Gibberellin 2-O-beta-D-glucoside

51536. R128833
   H2O + Gibberellin 2-O-beta-D-glucoside <=> D-Glucose + Gibberellin A3

51537. R132402
   Gibberellin A8 <=> H2O + Gibberellin A3

51538. R63459
   Orthophosphate + Raffinose <=> D-Glucose + Sucrose 6-phosphate

51539. R62779
   NADPH + Sucrose <=> NADH|DPNH|Reducednicotinamide adenine dinucleotide| + Sucrose 6-phosphate

51540. R63027
   NADP+|NADP|Nicotinamideadenine dinucleotide phosphate|beta-Nicotinamideadenine dinucleotide phosphate|TPN|Triphosphopyridinenucleotide| + Sucrose <=> NAD+|NAD|Nicotinamideadenine dinucleotide|DPN|Diphosphopyridinenucleotide|Nadide| + Sucrose 6-phosphate

51541. R63303
   Orthophosphate + Sucrose 6-phosphate <=> D-Glucose 6-phosphate + beta-D-Fructose 2-phosphate

51542. R63516
   Orthophosphate + beta-D-Fructose 2,6-bisphosphate <=> Diphosphate + beta-D-Fructose 2-phosphate

51543. R63564
   Orthophosphate + Levanbiose <=> D-Fructose + beta-D-Fructose 2-phosphate

51544. R63741
   Orthophosphate + Levan <=> Levanbiose + beta-D-Fructose 2-phosphate

51545. R69836
   Sucrose + D-Fructose <=> D-Glucose + Levanbiose

51546. R69838
   Sucrose + Levanbiose <=> D-Glucose + Levan

51547. R63461
   Orthophosphate + CDP-glucose <=> D-Glucose + CTP

51548. R63507
   Orthophosphate + 2-Acyl-3-O-(beta-D-galactosyl)-sn-glycerol <=> D-Glucose + 2-Acyl-sn-glycerol 3-phosphate

51549. R63662
   Orthophosphate + 2-Acyl-sn-glycerol 3-phosphate <=> Diphosphate + 2-Acylglycerol

51550. R63969
   CoA|CoenzymeA|CoA-SH| + 2-Acylglycerol <=> Dephospho-CoA + 2-Acyl-sn-glycerol 3-phosphate

51551. R64238
   Diphosphate + 2-Acyl-sn-glycerol 3-phosphate <=> Polyphosphate + 2-Acylglycerol

51552. R64555
   UDP + 2-Acyl-sn-glycerol 3-phosphate <=> UTP + 2-Acylglycerol

51553. R64796
   AMP + 2-Acylglycerol <=> Adenosine + 2-Acyl-sn-glycerol 3-phosphate

51554. R63226
   ADP + N7-Methylguanosine <=> Adenosine + N7-Methylguanosine 5'-diphosphate

51555. R61804
   Deoxynucleoside triphosphate + 7-Methylguanosine 5'-phosphate <=> Deoxynucleoside diphosphate + N7-Methylguanosine 5'-diphosphate

51556. R62001
   dITP + 7-Methylguanosine 5'-phosphate <=> dIDP + N7-Methylguanosine 5'-diphosphate

51557. R61928
   Orthophosphoric monoester + dITP <=> dIDP + Monoterpenyl diphosphate

51558. R61954
   Phytic acid + dITP <=> dIDP + 1-Diphosinositol pentakisphosphate

51559. R61968
   dIDP + Guanosine 3'-diphosphate 5'-triphosphate <=> Guanosine 3',5'-bis(diphosphate) + dITP

51560. R61963
   Guanosine 3'-diphosphate 5'-triphosphate + Isopentenyladenosine-5'-diphosphate <=> Guanosine 3',5'-bis(diphosphate) + Isopentenyladenosine-5'-triphosphate

51561. R61964
   Guanosine 3'-diphosphate 5'-triphosphate + trans-Zeatin riboside diphosphate <=> Guanosine 3',5'-bis(diphosphate) + trans-Zeatin riboside triphosphate

51562. R61965
   Guanosine 3'-diphosphate 5'-triphosphate + 8-Oxo-dGDP <=> Guanosine 3',5'-bis(diphosphate) + 8-Oxo-dGTP

51563. R61966
   Guanosine 3',5'-bis(diphosphate) + Adenosine 5'-pentaphosphate <=> Adenosine tetraphosphate + Guanosine 3'-diphosphate 5'-triphosphate

51564. R61494
   dGMP + Adenosine 5'-pentaphosphate <=> dGDP + Adenosine tetraphosphate

51565. R61508
   dGMP + Adenosine tetraphosphate <=> ATP + dGDP

51566. R61425
   dGTP + Polyprenyl phosphate <=> Geranyl diphosphate + dGDP

51567. R47306
   Geranyl diphosphate + Umbelliferone <=> Diphosphate + Ostruthin

51568. R47307
   Geranyl diphosphate + Hydroquinone <=> Diphosphate + Geranylhydroquinone

51569. R47309
   Geranyl diphosphate + Vanillate <=> Diphosphate + 3-Polyprenyl-4-hydroxy-5-methoxybenzoate

51570. R60493
   ADP + Geranyl diphosphate <=> ATP + Polyprenyl phosphate

51571. R46064
   Sucrose + Polyprenylphosphate-glucose <=> Polyprenyl phosphate + Melezitose

51572. R44640
   Sucrose + dTDP-glucose <=> dTDP + Melezitose

51573. R44568
   dTDP + Emodin 8-glucoside <=> dTDP-glucose + Emodin

51574. R44573
   dTDP + alpha-D-Mannosyl-1,3-(R1)-beta-D-mannosyl-R2 <=> beta-D-Galactoside + dTDP-glucose

51575. R43546
   GDP + beta-D-Galactoside <=> Alcohol + GDP-mannose

51576. R36853
   Acetic ester + Cucurbitacin I <=> Alcohol + Cucurbitacin E

51577. R35792
   Borneol + Cucurbitacin E <=> Cucurbitacin I + (1S,2R,4S)-(-)-Bornyl acetate

51578. R36091
   Geraniol + Cucurbitacin E <=> Cucurbitacin I + Geranyl acetate

51579. R36294
   Morphine + Cucurbitacin E <=> Cucurbitacin I + 6-Acetylmorphine

51580. R36295
   Morphine + Cucurbitacin E <=> Cucurbitacin I + 3-Acetylmorphine

51581. R36468
   Taxifolin + Cucurbitacin E <=> Cucurbitacin I + Taxifolin 3-O-acetate

51582. R36720
   Resorcinol + Cucurbitacin E <=> Cucurbitacin I + Resorcinol monoacetate

51583. R39344
   3,7-Dimethylocta-1,6-dien-3-ol + Cucurbitacin E <=> Cucurbitacin I + Linalyl acetate

51584. R39672
   alpha-2,8-Linked polymer of sialic acid + Cucurbitacin E <=> Polysialic acid acetylated at O-9 + Cucurbitacin I

51585. R39656
   alpha-2,8-Linked polymer of sialic acid + Fludrocortisone acetate <=> Fludrocortisone + Polysialic acid acetylated at O-9

51586. R39335
   3,7-Dimethylocta-1,6-dien-3-ol + Fludrocortisone acetate <=> Fludrocortisone + Linalyl acetate

51587. R40079
   Norethindrone + Fludrocortisone acetate <=> Fludrocortisone + Norethindrone acetate

51588. R40393
   AMP + Fludrocortisone acetate <=> Acetyl adenylate + Fludrocortisone

51589. R36450
   Taxifolin + Acetyl adenylate <=> AMP + Taxifolin 3-O-acetate

51590. R36435
   Taxifolin + Loganin pentaacetate <=> Taxifolin 3-O-acetate + 7-Epiloganin tetraacetate

51591. R36451
   Taxifolin + Heroin <=> Taxifolin 3-O-acetate + 3-Acetylmorphine

51592. R36452
   Taxifolin + Heroin <=> Taxifolin 3-O-acetate + 6-Acetylmorphine

51593. R36476
   Taxifolin + Eupachlorin acetate <=> Eupachlorin + Taxifolin 3-O-acetate

51594. R30719
   L-Homoserine + Eupachlorin acetate <=> O-Acetyl-L-homoserine + Eupachlorin

51595. R32098
   (-)-Menthol + Eupachlorin acetate <=> Eupachlorin + (-)-Menthyl acetate

51596. R32433
   Ethanol + Eupachlorin acetate <=> Ethyl acetate + Eupachlorin

51597. R35800
   Borneol + Eupachlorin acetate <=> Eupachlorin + (1S,2R,4S)-(-)-Bornyl acetate

51598. R36099
   Geraniol + Eupachlorin acetate <=> Eupachlorin + Geranyl acetate

51599. R36310
   Morphine + Eupachlorin acetate <=> Eupachlorin + 6-Acetylmorphine

51600. R36311
   Morphine + Eupachlorin acetate <=> Eupachlorin + 3-Acetylmorphine

51601. R36728
   Resorcinol + Eupachlorin acetate <=> Eupachlorin + Resorcinol monoacetate

51602. R36858
   Acetic ester + Eupachlorin <=> Alcohol + Eupachlorin acetate

51603. R36859
   Acetic ester + Euparotin <=> Alcohol + Euparotin acetate

51604. R36860
   Acetic ester + Eupatolide <=> Alcohol + Tulipinolide

51605. R36862
   Acetic ester + Pleniradin <=> Alcohol + Gaillardin

51606. R36864
   Acetic ester + Mukaadial <=> Alcohol + Cinnamodial

51607. R36867
   Acetic ester + (R)-(+)-alpha-Terpineol <=> Alcohol + alpha-Terpinyl acetate

51608. R36359
   Morphine + alpha-Terpinyl acetate <=> (R)-(+)-alpha-Terpineol + 6-Acetylmorphine

51609. R36360
   Morphine + alpha-Terpinyl acetate <=> (R)-(+)-alpha-Terpineol + 3-Acetylmorphine

51610. R36499
   Taxifolin + alpha-Terpinyl acetate <=> (R)-(+)-alpha-Terpineol + Taxifolin 3-O-acetate

51611. R36750
   Resorcinol + alpha-Terpinyl acetate <=> (R)-(+)-alpha-Terpineol + Resorcinol monoacetate

51612. R38066
   N-(Acetyloxy)benzenamine + (R)-(+)-alpha-Terpineol <=> Hydroxylaminobenzene + alpha-Terpinyl acetate

51613. R39371
   3,7-Dimethylocta-1,6-dien-3-ol + alpha-Terpinyl acetate <=> Linalyl acetate + (R)-(+)-alpha-Terpineol

51614. R39320
   3,7-Dimethylocta-1,6-dien-3-ol + Loganin pentaacetate <=> Linalyl acetate + 7-Epiloganin tetraacetate

51615. R39327
   3,7-Dimethylocta-1,6-dien-3-ol + Acetyl adenylate <=> AMP + Linalyl acetate

51616. R39328
   3,7-Dimethylocta-1,6-dien-3-ol + Heroin <=> Linalyl acetate + 3-Acetylmorphine

51617. R39329
   3,7-Dimethylocta-1,6-dien-3-ol + Heroin <=> Linalyl acetate + 6-Acetylmorphine

51618. R39336
   3,7-Dimethylocta-1,6-dien-3-ol + Acetylcaranine <=> Caranine + Linalyl acetate

51619. R39658
   alpha-2,8-Linked polymer of sialic acid + Acetylcaranine <=> Caranine + Polysialic acid acetylated at O-9

51620. R39813
   5-(4-Acetoxybut-1-ynyl)-2,2'-bithiophene + Caranine <=> 5-(4-Hydroxybut-1-ynyl)-2,2'-bithiophene + Acetylcaranine

51621. R39814
   5-(4-Acetoxybut-1-ynyl)-2,2'-bithiophene + Lycorine <=> 5-(4-Hydroxybut-1-ynyl)-2,2'-bithiophene + 1-O-Acetyllycorine

51622. R39815
   5-(4-Acetoxybut-1-ynyl)-2,2'-bithiophene + Lupeol <=> 5-(4-Hydroxybut-1-ynyl)-2,2'-bithiophene + Lupeol acetate

51623. R39816
   5-(4-Acetoxybut-1-ynyl)-2,2'-bithiophene + Browniine <=> 5-(4-Hydroxybut-1-ynyl)-2,2'-bithiophene + Acetylbrowniine

51624. R39819
   5-(4-Acetoxybut-1-ynyl)-2,2'-bithiophene + Cucurbitacin D <=> 5-(4-Hydroxybut-1-ynyl)-2,2'-bithiophene + Cucurbitacin B

51625. R39820
   5-(4-Acetoxybut-1-ynyl)-2,2'-bithiophene + Cucurbitacin F <=> 5-(4-Hydroxybut-1-ynyl)-2,2'-bithiophene + Cucurbitacin Q

51626. R39821
   5-(4-Acetoxybut-1-ynyl)-2,2'-bithiophene + Cucurbitacin I <=> 5-(4-Hydroxybut-1-ynyl)-2,2'-bithiophene + Cucurbitacin E

51627. R39822
   5-(4-Acetoxybut-1-ynyl)-2,2'-bithiophene + Calactin <=> 5-(4-Hydroxybut-1-ynyl)-2,2'-bithiophene + Asclepin

51628. R39824
   5-(4-Acetoxybut-1-ynyl)-2,2'-bithiophene + Grayanotoxin I <=> 5-(4-Hydroxybut-1-ynyl)-2,2'-bithiophene + Rhodojaponin IV

51629. R39825
   5-(4-Acetoxybut-1-ynyl)-2,2'-bithiophene + Heliettin <=> 5-(4-Hydroxybut-1-ynyl)-2,2'-bithiophene + Rutamarin

51630. R39826
   5-(4-Acetoxybut-1-ynyl)-2,2'-bithiophene + Eupachlorin <=> 5-(4-Hydroxybut-1-ynyl)-2,2'-bithiophene + Eupachlorin acetate

51631. R39827
   5-(4-Acetoxybut-1-ynyl)-2,2'-bithiophene + Euparotin <=> 5-(4-Hydroxybut-1-ynyl)-2,2'-bithiophene + Euparotin acetate

51632. R39828
   5-(4-Acetoxybut-1-ynyl)-2,2'-bithiophene + Eupatolide <=> 5-(4-Hydroxybut-1-ynyl)-2,2'-bithiophene + Tulipinolide

51633. R39829
   5-(4-Acetoxybut-1-ynyl)-2,2'-bithiophene + Helenalin <=> 5-(4-Hydroxybut-1-ynyl)-2,2'-bithiophene + Angustibalin

51634. R39830
   5-(4-Acetoxybut-1-ynyl)-2,2'-bithiophene + Pleniradin <=> 5-(4-Hydroxybut-1-ynyl)-2,2'-bithiophene + Gaillardin

51635. R39831
   5-(4-Acetoxybut-1-ynyl)-2,2'-bithiophene + Plenolin <=> 5-(4-Hydroxybut-1-ynyl)-2,2'-bithiophene + Arnicolide A

51636. R39832
   5-(4-Acetoxybut-1-ynyl)-2,2'-bithiophene + Mukaadial <=> 5-(4-Hydroxybut-1-ynyl)-2,2'-bithiophene + Cinnamodial

51637. R39833
   5-(4-Acetoxybut-1-ynyl)-2,2'-bithiophene + Pinobanksin <=> 5-(4-Hydroxybut-1-ynyl)-2,2'-bithiophene + Pinobanksin 3-O-acetate

51638. R39953
   5-(3,4-Diacetoxybut-1-ynyl)-2,2'-bithiophene + Pinobanksin <=> 5-(3-Hydroxy-4-acetoxybut-1-ynyl)-2,2'-bithiophene + Pinobanksin 3-O-acetate

51639. R40371
   AMP + Pinobanksin 3-O-acetate <=> Acetyl adenylate + Pinobanksin

51640. R36702
   Resorcinol + Acetyl adenylate <=> AMP + Resorcinol monoacetate

51641. R36688
   Resorcinol + Loganin pentaacetate <=> 7-Epiloganin tetraacetate + Resorcinol monoacetate

51642. R30659
   L-Homoserine + Loganin pentaacetate <=> O-Acetyl-L-homoserine + 7-Epiloganin tetraacetate

51643. R36230
   Morphine + Loganin pentaacetate <=> 7-Epiloganin tetraacetate + 3-Acetylmorphine

51644. R40429
   AMP + Loganin pentaacetate <=> Acetyl adenylate + 7-Epiloganin tetraacetate

51645. R39281
   1-Alkyl-sn-glycero-3-phosphate + Acetyl adenylate <=> AMP + 2-Acetyl-1-alkyl-sn-glycero-3-phosphate

51646. R40497
   2-Acetyl-1-alkyl-sn-glycero-3-phosphate + Tricalcium phosphate <=> Orthophosphate + Acetyl phosphate + 1-Alkyl-sn-glycero-3-phosphate

51647. R30597
   Acetyl phosphate + Norajmaline <=> Orthophosphate + 17-O-Acetylnorajmaline

51648. R28772
   L-Serine + 17-O-Acetylnorajmaline <=> O-Acetyl-L-serine + Norajmaline

51649. R28757
   L-Serine + Gaillardin <=> O-Acetyl-L-serine + Pleniradin

51650. R30721
   L-Homoserine + Gaillardin <=> O-Acetyl-L-homoserine + Pleniradin

51651. R32100
   (-)-Menthol + Gaillardin <=> Pleniradin + (-)-Menthyl acetate

51652. R32435
   Ethanol + Gaillardin <=> Ethyl acetate + Pleniradin

51653. R35802
   Borneol + Gaillardin <=> Pleniradin + (1S,2R,4S)-(-)-Bornyl acetate

51654. R36101
   Geraniol + Gaillardin <=> Pleniradin + Geranyl acetate

51655. R36314
   Morphine + Gaillardin <=> Pleniradin + 6-Acetylmorphine

51656. R36315
   Morphine + Gaillardin <=> Pleniradin + 3-Acetylmorphine

51657. R36478
   Taxifolin + Gaillardin <=> Pleniradin + Taxifolin 3-O-acetate

51658. R36730
   Resorcinol + Gaillardin <=> Pleniradin + Resorcinol monoacetate

51659. R39354
   3,7-Dimethylocta-1,6-dien-3-ol + Gaillardin <=> Pleniradin + Linalyl acetate

51660. R39692
   alpha-2,8-Linked polymer of sialic acid + Gaillardin <=> Polysialic acid acetylated at O-9 + Pleniradin

51661. R39660
   alpha-2,8-Linked polymer of sialic acid + Lupeol acetate <=> Lupeol + Polysialic acid acetylated at O-9

51662. R39337
   3,7-Dimethylocta-1,6-dien-3-ol + Lupeol acetate <=> Lupeol + Linalyl acetate

51663. R40081
   Norethindrone + Lupeol acetate <=> Norethindrone acetate + Lupeol

51664. R40076
   Norethindrone + Megestrol acetate <=> Megestrol + Norethindrone acetate

51665. R40401
   AMP + Megestrol acetate <=> Acetyl adenylate + Megestrol

51666. R39859
   5-(4-Hydroxybut-1-ynyl)-2,2'-bithiophene + Acetyl adenylate <=> AMP + 5-(4-Acetoxybut-1-ynyl)-2,2'-bithiophene

51667. R39834
   5-(4-Acetoxybut-1-ynyl)-2,2'-bithiophene + beta-Citronellol <=> 5-(4-Hydroxybut-1-ynyl)-2,2'-bithiophene + Citronellyl acetate

51668. R39954
   5-(3,4-Diacetoxybut-1-ynyl)-2,2'-bithiophene + beta-Citronellol <=> 5-(3-Hydroxy-4-acetoxybut-1-ynyl)-2,2'-bithiophene + Citronellyl acetate

51669. R40113
   Norethindrone + Citronellyl acetate <=> Norethindrone acetate + beta-Citronellol

51670. R40077
   Norethindrone + Dexamethasone acetate anhydrous <=> Betamethasone + Norethindrone acetate

51671. R40404
   AMP + Dexamethasone acetate anhydrous <=> Acetyl adenylate + Betamethasone

51672. R40002
   5-(3-Hydroxy-4-acetoxybut-1-ynyl)-2,2'-bithiophene + Acetyl adenylate <=> AMP + 5-(3,4-Diacetoxybut-1-ynyl)-2,2'-bithiophene

51673. R39944
   5-(3,4-Diacetoxybut-1-ynyl)-2,2'-bithiophene + Grayanotoxin I <=> 5-(3-Hydroxy-4-acetoxybut-1-ynyl)-2,2'-bithiophene + Rhodojaponin IV

51674. R39945
   5-(3,4-Diacetoxybut-1-ynyl)-2,2'-bithiophene + Heliettin <=> 5-(3-Hydroxy-4-acetoxybut-1-ynyl)-2,2'-bithiophene + Rutamarin

51675. R39946
   5-(3,4-Diacetoxybut-1-ynyl)-2,2'-bithiophene + Eupachlorin <=> 5-(3-Hydroxy-4-acetoxybut-1-ynyl)-2,2'-bithiophene + Eupachlorin acetate

51676. R39947
   5-(3,4-Diacetoxybut-1-ynyl)-2,2'-bithiophene + Euparotin <=> 5-(3-Hydroxy-4-acetoxybut-1-ynyl)-2,2'-bithiophene + Euparotin acetate

51677. R39948
   5-(3,4-Diacetoxybut-1-ynyl)-2,2'-bithiophene + Eupatolide <=> 5-(3-Hydroxy-4-acetoxybut-1-ynyl)-2,2'-bithiophene + Tulipinolide

51678. R39949
   5-(3,4-Diacetoxybut-1-ynyl)-2,2'-bithiophene + Helenalin <=> 5-(3-Hydroxy-4-acetoxybut-1-ynyl)-2,2'-bithiophene + Angustibalin

51679. R39950
   5-(3,4-Diacetoxybut-1-ynyl)-2,2'-bithiophene + Pleniradin <=> 5-(3-Hydroxy-4-acetoxybut-1-ynyl)-2,2'-bithiophene + Gaillardin

51680. R39951
   5-(3,4-Diacetoxybut-1-ynyl)-2,2'-bithiophene + Plenolin <=> 5-(3-Hydroxy-4-acetoxybut-1-ynyl)-2,2'-bithiophene + Arnicolide A

51681. R39952
   5-(3,4-Diacetoxybut-1-ynyl)-2,2'-bithiophene + Mukaadial <=> 5-(3-Hydroxy-4-acetoxybut-1-ynyl)-2,2'-bithiophene + Cinnamodial

51682. R39955
   5-(3,4-Diacetoxybut-1-ynyl)-2,2'-bithiophene + (R)-(+)-alpha-Terpineol <=> 5-(3-Hydroxy-4-acetoxybut-1-ynyl)-2,2'-bithiophene + alpha-Terpinyl acetate

51683. R39726
   alpha-2,8-Linked polymer of sialic acid + alpha-Terpinyl acetate <=> Polysialic acid acetylated at O-9 + (R)-(+)-alpha-Terpineol

51684. R39662
   alpha-2,8-Linked polymer of sialic acid + Acetylbrowniine <=> Browniine + Polysialic acid acetylated at O-9

51685. R39338
   3,7-Dimethylocta-1,6-dien-3-ol + Acetylbrowniine <=> Browniine + Linalyl acetate

51686. R40082
   Norethindrone + Acetylbrowniine <=> Norethindrone acetate + Browniine

51687. R40080
   Norethindrone + Acetylcaranine <=> Norethindrone acetate + Caranine

51688. R40083
   Norethindrone + Nudicauline <=> Norethindrone acetate + 14-Deacetylnudicauline

51689. R40084
   Norethindrone + Ovatine <=> Veatchine + Norethindrone acetate

51690. R39340
   3,7-Dimethylocta-1,6-dien-3-ol + Ovatine <=> Veatchine + Linalyl acetate

51691. R39666
   alpha-2,8-Linked polymer of sialic acid + Ovatine <=> Veatchine + Polysialic acid acetylated at O-9

51692. R40406
   AMP + Ovatine <=> Acetyl adenylate + Veatchine

51693. R40346
   AMP + 16-Dehydropregnenolone acetate <=> Acetyl adenylate + 16,17-Didehydropregnenolone

51694. R40347
   AMP + Cortancyl <=> Acetyl adenylate + Prednisone

51695. R40352
   AMP + 3beta-Hydroxy-5alpha-pregnan-20-one acetate <=> Pregnanolone + Acetyl adenylate

51696. R126577
   H2O + 3beta-Hydroxy-5alpha-pregnan-20-one acetate <=> Acetate + Pregnanolone

51697. R117874
   Acetate + Octanoyl-[acp] <=> Acetyl-[acyl-carrier protein] + Octanoic acid

51698. R117875
   Acetate + 3-Oxodecanoyl-[acp] <=> Acetyl-[acyl-carrier protein] + 3-Oxodecanoate

51699. R117995
   Succinyl-CoA + 3-Oxodecanoate <=> Succinate + 3-Oxodecanoyl-CoA

51700. R118125
   Carboxylate + 3-Oxodecanoyl-CoA <=> Acyl-CoA|Acylcoenzyme A| + 3-Oxodecanoate

51701. R118198
   Malonate + 3-Oxodecanoyl-CoA <=> Malonyl-CoA + 3-Oxodecanoate

51702. R118387
   beta-Alanyl-CoA + 3-Oxodecanoate <=> beta-Alanine + 3-Oxodecanoyl-CoA

51703. R118857
   (S)-Malate + 3-Oxodecanoyl-CoA <=> L-Malyl-CoA + 3-Oxodecanoate

51704. R119070
   Citrate + 3-Oxodecanoyl-CoA <=> (3S)-Citryl-CoA + 3-Oxodecanoate

51705. R119227
   Acetoacetate + 3-Oxodecanoyl-CoA <=> Acetoacetyl-CoA + 3-Oxodecanoate

51706. R119240
   Acetoacetate + 3-Oxodecanoyl-[acp] <=> Acetoacetyl-[acp] + 3-Oxodecanoate

51707. R119266
   Acyl-[acyl-carrier protein] + 3-Oxodecanoate <=> Long-chain carboxylate + 3-Oxodecanoyl-[acp]

51708. R119262
   Acyl-[acyl-carrier protein] + Aluminum acetoacetate <=> 2 Acetoacetate + Long-chain carboxylate + Acetoacetyl-[acp]

51709. R119118
   Acetoacetate + Deoxycholoyl-CoA <=> Acetoacetyl-CoA + Deoxycholic acid

51710. R50916
   4-Aminobutyraldehyde + 3-Aminobutanoyl-CoA <=> Putrescine + Acetoacetyl-CoA

51711. R49427
   Putrescine + 4-Methylthio-2-oxobutanoic acid <=> L-Methionine + 4-Aminobutyraldehyde

51712. R49619
   Putrescine + 5-Amino-2-oxopentanoic acid <=> L-Ornithine + 4-Aminobutyraldehyde

51713. R49848
   Putrescine + Indolepyruvate <=> L-Tryptophan + 4-Aminobutyraldehyde

51714. R49986
   Putrescine + Phenylpyruvate <=> L-Phenylalanine + 4-Aminobutyraldehyde

51715. R50124
   Putrescine + 3-(4-Hydroxyphenyl)pyruvate <=> L-Tyrosine + 4-Aminobutyraldehyde

51716. R50243
   Acetaldehyde + Putrescine <=> 4-Aminobutyraldehyde + Ethylamine

51717. R50399
   Putrescine + Mercaptopyruvate <=> L-Cysteine + 4-Aminobutyraldehyde

51718. R50533
   beta-Alanine + 4-Aminobutyraldehyde <=> Putrescine + 3-Oxopropanoate

51719. R50801
   Putrescine + 4-Methyl-2-oxopentanoate <=> L-Leucine + 4-Aminobutyraldehyde

51720. R50782
   L-Leucine + LysW-L-glutamate 5-semialdehyde <=> 4-Methyl-2-oxopentanoate + LysW-L-ornithine

51721. R50237
   Acetaldehyde + LysW-L-ornithine <=> Ethylamine + LysW-L-glutamate 5-semialdehyde

51722. R50377
   L-Cysteine + LysW-L-glutamate 5-semialdehyde <=> Mercaptopyruvate + LysW-L-ornithine

51723. R50512
   beta-Alanine + LysW-L-glutamate 5-semialdehyde <=> 3-Oxopropanoate + LysW-L-ornithine

51724. R50914
   Putrescine + LysW-L-glutamate 5-semialdehyde <=> 4-Aminobutyraldehyde + LysW-L-ornithine

51725. R51044
   3-Methyl-2-oxobutanoic acid + LysW-L-ornithine <=> L-Valine + LysW-L-glutamate 5-semialdehyde

51726. R51178
   L-Asparagine + LysW-L-glutamate 5-semialdehyde <=> 2-Oxosuccinamate + LysW-L-ornithine

51727. R51316
   Agmatine + LysW-L-glutamate 5-semialdehyde <=> 4-Guanidinobutanal + LysW-L-ornithine

51728. R51444
   Ethanolamine + LysW-L-glutamate 5-semialdehyde <=> Glycolaldehyde + LysW-L-ornithine

51729. R51569
   Aromatic aldehyde + LysW-L-ornithine <=> Benzylamine + LysW-L-glutamate 5-semialdehyde

51730. R51182
   2-Oxosuccinamate + Benzylamine <=> L-Asparagine + Aromatic aldehyde

51731. R49867
   L-Tryptophan + 2-Oxosuccinamate <=> L-Asparagine + Indolepyruvate

51732. R50005
   L-Phenylalanine + 2-Oxosuccinamate <=> L-Asparagine + Phenylpyruvate

51733. R50142
   L-Asparagine + 3-(4-Hydroxyphenyl)pyruvate <=> L-Tyrosine + 2-Oxosuccinamate

51734. R50244
   Ethylamine + 2-Oxosuccinamate <=> Acetaldehyde + L-Asparagine

51735. R50416
   L-Cysteine + 2-Oxosuccinamate <=> L-Asparagine + Mercaptopyruvate

51736. R50550
   beta-Alanine + 2-Oxosuccinamate <=> L-Asparagine + 3-Oxopropanoate

51737. R50818
   L-Leucine + 2-Oxosuccinamate <=> L-Asparagine + 4-Methyl-2-oxopentanoate

51738. R50949
   Putrescine + 2-Oxosuccinamate <=> L-Asparagine + 4-Aminobutyraldehyde

51739. R51049
   3-Methyl-2-oxobutanoic acid + L-Asparagine <=> L-Valine + 2-Oxosuccinamate

51740. R51029
   3-Methyl-2-oxobutanoic acid + Ethylendiamine dihydroiodide <=> L-Valine + Aminoacetaldehyde

51741. R51032
   L-Valine + 2-Oxo-7-methylthioheptanoic acid <=> 3-Methyl-2-oxobutanoic acid + Trihomomethionine

51742. R51033
   3-Methyl-2-oxobutanoic acid + Nocardicin C <=> L-Valine + Nocardicin D

51743. R50902
   4-Aminobutyraldehyde + Nocardicin C <=> Putrescine + Nocardicin D

51744. R50888
   Putrescine + Glyoxal <=> 4-Aminobutyraldehyde + Aminoacetaldehyde

51745. R42215
   H2O + S-Acetyldihydrolipoamide + Aminoacetaldehyde <=> Dihydrolipoamide + 4-Amino-3-hydroxybutanoate

51746. R131334
   3-Hydroxy-L-glutamate <=> CO2 + 4-Amino-3-hydroxybutanoate

51747. R131566
   4-Amino-3-hydroxybutanoate <=> CO2 + (R)-1-Aminopropan-2-ol

51748. R50715
   2-Oxobutanoate + (R)-1-Aminopropan-2-ol <=> (S)-Lactaldehyde + D-2-Aminobutyrate

51749. R50669
   D-2-Aminobutyrate + 5-Hydroxyindolepyruvate <=> 2-Oxobutanoate + 5-Hydroxy-L-tryptophan

51750. R50670
   2-Oxobutanoate + 4-Methylene-L-glutamate <=> D-2-Aminobutyrate + 4-Methylene-2-oxoglutarate

51751. R50671
   2-Oxobutanoate + Serotonin <=> D-2-Aminobutyrate + 5-Hydroxyindoleacetaldehyde

51752. R50673
   Prephenate + D-2-Aminobutyrate <=> 2-Oxobutanoate + L-Arogenate

51753. R50674
   2-Oxobutanoate + Cephalosporin C <=> D-2-Aminobutyrate + (7R)-7-(5-Carboxy-5-oxopentanoyl)aminocephalosporinate

51754. R50675
   2-Oxobutanoate + O-Phospho-L-serine <=> D-2-Aminobutyrate + 3-Phosphonooxypyruvate

51755. R50676
   2-Oxobutanoate + Aromatic amino acid <=> Aromatic oxo acid + D-2-Aminobutyrate

51756. R50677
   Oxomalonate + D-2-Aminobutyrate <=> 2-Oxobutanoate + Aminomalonate

51757. R50678
   2-Oxoadipate + D-2-Aminobutyrate <=> 2-Oxobutanoate + L-2-Aminoadipate

51758. R50679
   2-Oxobutanoate + 1,3-Diaminopropane <=> D-2-Aminobutyrate + 3-Aminopropanal

51759. R50681
   2-Oxobutanoate + 5-Amino-2-oxopentanoic acid <=> 2,5-Dioxopentanoate + D-2-Aminobutyrate

51760. R50683
   2-Oxobutanoate + 7,8-Diaminononanoate <=> 8-Amino-7-oxononanoate + D-2-Aminobutyrate

51761. R50684
   3,5-Diiodo-4-hydroxyphenylpyruvate + D-2-Aminobutyrate <=> 2-Oxobutanoate + 3,5-Diiodo-L-tyrosine

51762. R50685
   2-Oxobutanoate + L-Histidinol phosphate <=> 3-(Imidazol-4-yl)-2-oxopropyl phosphate + D-2-Aminobutyrate

51763. R49012
   2-Oxoglutaramate + L-Histidinol phosphate <=> L-Glutamine + 3-(Imidazol-4-yl)-2-oxopropyl phosphate

51764. R49156
   Hydroxypyruvate + L-Histidinol phosphate <=> L-Serine + 3-(Imidazol-4-yl)-2-oxopropyl phosphate

51765. R49304
   Aldehyde + L-Histidinol phosphate <=> Primary amine + 3-(Imidazol-4-yl)-2-oxopropyl phosphate

51766. R49444
   L-Histidinol phosphate + 4-Methylthio-2-oxobutanoic acid <=> L-Methionine + 3-(Imidazol-4-yl)-2-oxopropyl phosphate

51767. R49650
   L-Histidinol phosphate + 5-Amino-2-oxopentanoic acid <=> L-Ornithine + 3-(Imidazol-4-yl)-2-oxopropyl phosphate

51768. R49863
   Indolepyruvate + L-Histidinol phosphate <=> L-Tryptophan + 3-(Imidazol-4-yl)-2-oxopropyl phosphate

51769. R50001
   Phenylpyruvate + L-Histidinol phosphate <=> L-Phenylalanine + 3-(Imidazol-4-yl)-2-oxopropyl phosphate

51770. R50138
   L-Histidinol phosphate + 3-(4-Hydroxyphenyl)pyruvate <=> L-Tyrosine + 3-(Imidazol-4-yl)-2-oxopropyl phosphate

51771. R50279
   Acetaldehyde + L-Histidinol phosphate <=> Ethylamine + 3-(Imidazol-4-yl)-2-oxopropyl phosphate

51772. R50412
   Mercaptopyruvate + L-Histidinol phosphate <=> L-Cysteine + 3-(Imidazol-4-yl)-2-oxopropyl phosphate

51773. R50546
   3-Oxopropanoate + L-Histidinol phosphate <=> beta-Alanine + 3-(Imidazol-4-yl)-2-oxopropyl phosphate

51774. R50814
   4-Methyl-2-oxopentanoate + L-Histidinol phosphate <=> L-Leucine + 3-(Imidazol-4-yl)-2-oxopropyl phosphate

51775. R50945
   4-Aminobutyraldehyde + L-Histidinol phosphate <=> Putrescine + 3-(Imidazol-4-yl)-2-oxopropyl phosphate

51776. R51081
   3-Methyl-2-oxobutanoic acid + L-Histidinol phosphate <=> L-Valine + 3-(Imidazol-4-yl)-2-oxopropyl phosphate

51777. R51208
   L-Histidinol phosphate + 2-Oxosuccinamate <=> L-Asparagine + 3-(Imidazol-4-yl)-2-oxopropyl phosphate